One subsystem of Clostridioides_4 (cgj-tang/MAMBO_MCMC_run), a genome-scale metabolic model of Clostridioides difficile BI1: 7 reactions and 9 genes.
The model file names no subsystems; reactions are grouped by the subsystem or pathway that their identifiers have in BiGG, VMH, KEGG or MetaCyc, so a group may be only a fragment of its pathway.

reaction | equation | compartment | EC | gene rule | PMID
L-ribulose-5-phosphate 4-epimerase | L-ribulose-5-phosphate ⇌ D-Xylulose5-phosphate | cytosol_0 | 5.1.3.4 | fig|699034.5.peg.2275 | -
ATP:D-xylulose 5-phosphotransferase | ATP + D-Lyxulose ⇌ ADP + H+ + D-Xylulose5-phosphate | cytosol_0 | 2.7.1.17 | fig|699034.5.peg.3028 | -
ATP:D-ribulose 5-phosphotransferase | ATP + D-Ribulose ⇌ ADP + H+ + D-Ribulose5-phosphate | cytosol_0 | 2.7.1.16, 2.7.1.47 | fig|699034.5.peg.1627 | -
L Arabinose aldose ketose isomerase | L-Arabinose ⇌ L-Ribulose | cytosol_0 | 5.3.1.4 | fig|699034.5.peg.2496 | -
D xylose aldose ketose isomerase | Xylose ⇌ D-Lyxulose | cytosol_0 | 5.3.1.5 | (fig|699034.5.peg.3027) or (fig|699034.5.peg.3314) | -
UTP:alpha-D-glucose-1-phosphate uridylyltransferase | UTP + Glucose-1-phosphate ⇌ PPi + UDP-glucose | cytosol_0 | 2.7.7.9 | (fig|699034.5.peg.3507) or (fig|699034.5.peg.2722) | -
UDP glucose NAD 6 oxidoreductase | H2O + 2 NAD + UDP-glucose ⇌ 2 NADH + 3 H+ + UDPglucuronate | cytosol_0 | 1.1.1.22 | fig|699034.5.peg.2779 | -

Genes: fig|699034.5.peg.2779, fig|699034.5.peg.3028, fig|699034.5.peg.2275, fig|699034.5.peg.1627, fig|699034.5.peg.2496, fig|699034.5.peg.3027, fig|699034.5.peg.3314, fig|699034.5.peg.3507, fig|699034.5.peg.2722

Subsystem: Pentose and glucuronate interconversions